Cofactor and Prosthetic Group Biosynthesis in an organism or community that the file does not name
Subsystem of Automatically generated model for Zebrafish-Liver-het - Zebrafish-Liver-het (SimonLammmm/ad-pd-retinoid), a genome-scale metabolic model of an organism or community that the file does not name. It holds 14 reactions.
The model file names no subsystems; reactions are grouped by the subsystem or pathway that their identifiers have in BiGG, VMH, KEGG or MetaCyc, so a group may be only a fragment of its pathway.

reaction | equation | compartment | EC | gene rule | PMID
L-aspartate 1-carboxy-lyase (beta-alanine-forming) [plasma membrane] | L-Aspartate → CO2 + Beta-Alanine | cytoplasm | 4.1.1.15 | - | -
ATP:riboflavin 5'-phosphotransferase [cytosol] | ATP + Riboflavin → ADP + FMN | cytoplasm | 2.7.1.26 | - | -
5,6,7,8-tetrahydrofolate:NADP+ oxidoreductase [cytosol] | Nicotinamide adenine dinucleotide phosphate + 5,6,7,8-Tetrahydrofolate ⇌ Nicotinamide adenine dinucleotide phosphate - reduced + proton + 7,8-Dihydrofolate | cytoplasm | 1.5.1.3 | - | -
ATP:N-ribosylnicotinamide 5'-phosphotransferase [cytosol] | ATP + N Ribosylnicotinamide C11H15N2O5 → ADP + NMN | cytoplasm | 2.7.1.22 | - | -
isopentenyl-diphosphate D-isomerase [cytosol] | Isopentenyl diphosphate ⇌ Dimethylallyl diphosphate | cytoplasm | 5.3.3.2 | - | -
Dimethylallyl-diphosphate:isopentenyl-diphosphate dimethylallyltranstransferase [cytosol] | Isopentenyl diphosphate + Dimethylallyl diphosphate → Diphosphate + Geranyl diphosphate | cytoplasm | 2.5.1.1 | - | -
Geranyl-diphosphate:isopentenyl-diphosphate geranyltrans-transferase [cytosol] | Isopentenyl diphosphate [cytoplasm] + Geranyl diphosphate [cytoplasm] → Diphosphate [cytoplasm] + Farnesyl diphosphate [membrane] | several | 2.5.1.10 | - | -
NAD nucleosidase [cytosol] | H2O + Nicotinamide adenine dinucleotide → proton + Nicotinamide + ADPribose | cytoplasm | 3.2.2.5, 3.2.2.6, 3.5.1.- | - | -
pyridoxal-5'-phosphate phosphohydrolase [plasma membrane] | H2O + Pyridoxal 5'-phosphate → Phosphate + Pyridoxal | cytoplasm | 3.1.3.74 | - | -
ATP:pyridoxal 5'-phosphotransferase [cytosol] | ATP + Pyridoxal → ADP + Pyridoxal 5'-phosphate + proton | cytoplasm | 2.7.1.35 | - | -
ATP:pyridoxine 5'-phosphotransferase [cytosol] | ATP + Pyridoxine → ADP + Pyridoxine 5'-phosphate | cytoplasm | 2.7.1.35 | - | -
pyridoxine-5'-phosphate phosphohydrolase [plasma membrane] | H2O + Pyridoxine 5'-phosphate → Phosphate + Pyridoxine | cytoplasm | 3.1.3.74 | - | -
ATP:pyridoxal 5'-phosphotransferase [cytosol] | ATP + Pyridoxamine → ADP + Pyridoxamine 5'-phosphate | cytoplasm | 2.7.1.35 | - | -
pyridoxamine-5'-phosphate phosphohydrolase [plasma membrane] | H2O + Pyridoxamine 5'-phosphate ⇌ Phosphate + Pyridoxamine | cytoplasm | 3.1.3.74 | - | -